Gut microbiome atlas model msp_0499: Vitamin B6 metabolism
Organism: [Clostridium] sp. CAG:590 (metagenomic species pangenome msp_0499)
7 reactions.
The model file names no subsystems; reactions are grouped by the subsystem or pathway that their identifiers have in BiGG, VMH, KEGG or MetaCyc, so a group may be only a fragment of its pathway.

- ATP + Pyridoxal -> ADP + Pyridoxal phosphate in the cytosol. ATP:pyridoxal 5'-phosphotransferase (EC 2.7.1.35), no gene assigned.
- ATP + Pyridoxol -> ADP + Pyridoxine phosphate in the cytosol. ATP:pyridoxal 5'-phosphotransferase (EC 2.7.1.35), no gene assigned.
- ATP + PM -> ADP + Pyridoxamine phosphate in the cytosol. ATP:pyridoxal 5'-phosphotransferase (EC 2.7.1.35), no gene assigned.
- 2-Oxoglutarate + 4-(Phosphonooxy)-threonine <-> L-Glutamate + 2-Oxo-3-hydroxy-4-phosphobutanoate in the cytosol. O-Phospho-4-hydroxy-L-threonine:2-oxoglutarate aminotransferase (EC 2.6.1.52), no gene assigned.
- H2O + 4-(Phosphonooxy)-threonine -> Phosphate + H+ + 4-Hydroxy-L-threonine in the cytosol. O-Phospho-4-hydroxy-L-threonine phospho-lyase (adding water) (EC 4.2.3.1), no gene assigned.
- NAD + 4-(Phosphonooxy)-threonine <-> NADH + H+ + 2-Amino-3-oxo-4-phosphonooxybutyrate in the cytosol. NAD-dependent threonine 4-phosphate dehydrogenase (EC 1.1.1.262), no gene assigned.
- H+ + 2-Amino-3-oxo-4-phosphonooxybutyrate -> CO2 + 3-Amino-2-oxopropyl phosphate in the cytosol. rxn05116, no gene assigned.